One subsystem of reconB (resendislab/Modeling_Heterogeneity_Cancer_Metabolism_MICOM), a genome-scale metabolic model of Homo sapiens: 17 reactions and 25 genes.

- CDP-diacylglycerol(2-) + myo-inositol <-> H+ + CMP(2-) + 1-phosphatidyl-1D-myo-inositol(1-) in the cytoplasm. phosphatidylinositol synthase (Homo sapiens) (EC 2.7.8.11), encoded by CDIPT. PMID 2425833. NJ - reversibility of enzyme found in lit by NCD
- ATP(4-) + diglyceride <-> ADP(3-) + H+ + phosphatidate(2-) in the cytoplasm. Diacylglycerol phosphate kinase (homo sapiens) (EC 2.7.1.107), encoded by DGKA or DGKB or DGKD or DGKE or DGKG or DGKH or DGKI or DGKQ or DGKZ.
- H2O + phosphatidyl-L-serine(1-) <-> H+ + phosphatidate(2-) + L-serine in the cytoplasm. RE3301 (EC 3.1.4.4), encoded by PLD2. PMID 11182251.
- L-serine + phosphatidylcholine <-> choline + phosphatidyl-L-serine(1-) in the cytoplasm. Phosphatidylserine synthase homo sapiens (EC 2.7.8.8), encoded by PTDSS1. phosphatidylcholine as substrate NJ
- ATP(4-) + choline -> ADP(3-) + H+ + choline phosphate(1-) in the cytoplasm. Choline kinase (EC 2.7.1.32), encoded by CHKA or CHKB.
- H2O + choline phosphate(1-) -> phosphate + choline in the cytoplasm. choline phosphate phosphatase (EC 2.7.7.15), encoded by PHOSPHO1. PMID 15175005. no high energy phosphate compounds found associated w/ rxn NJ
- L-serine + phosphatidylethanolamine <-> ethanolaminium(1+) + phosphatidyl-L-serine(1-) in the cytoplasm. Phosphatidylserine synthase homo sapiens (EC 2.7.8.8), encoded by PTDSS2. phosphatidylethanolamine version as substrate NJ
- H2O + O-phosphonatoethanaminium(1-) -> phosphate + ethanolaminium(1+) in the cytoplasm. ethanolamine phosphate phosphatase (EC 3.1.3.75), encoded by PHOSPHO1. PMID 15175005. no high energy phosphate compounds found associated w/ rxn NJ
- H2O + 1-lysophosphatidylcholine -> H+ + fatty acid anion + choline alfoscerate in the cytoplasm. lysophospholipase, encoded by LGALS13 or CLC or PLA2G4A. PMID 9430701. phosphatidyl choline degradation NJ
- H2O + choline alfoscerate -> H+ + choline + sn-glycerol 3-phosphate(2-) in the cytoplasm. Glycerophosphodiester phosphodiesterase (Glycerophosphocholine) (EC 3.1.4.46), no gene assigned.
- NAD(1-) + sn-glycerol 3-phosphate(2-) <-> H+ + NADH(2-) + glycerone phosphate(2-) in the cytoplasm. glycerol-3-phosphate dehydrogenase (NAD) (EC 1.1.1.94), encoded by GPD1. PMID 11385633, 7772607. NAD-specific; see also G3PD2
- CDP-diacylglycerol(2-) + sn-glycerol 3-phosphate(2-) + 2 H+ -> CMP(2-) + phosphatidylglycerol phosphate in the cytoplasm. phosphatidyl-CMP: glycerophosphate phosphatidyltransferase (EC 2.7.8.11), encoded by PGS1. PMID 10799718.
- H2O + phosphatidylglycerol phosphate -> phosphate + phosphatidylglycerol(1-) + 3 H+ in the cytoplasm. Phosphatidylglycerol phosphate phosphatase (homo sapiens) (EC 3.1.3.27), encoded by PTPMT1. PMID 10799718.
- CDP-diacylglycerol(2-) + phosphatidylglycerol(1-) + H+ -> CMP(2-) + cardiolipin in the cytoplasm. cardiolipin synthase (homo sapiens), encoded by CRLS1. PMID 10799718.
- 3 S-adenosyl-L-methionine + phosphatidylethanolamine -> 3 S-adenosyl-L-homocysteine + 3 H+ + phosphatidylcholine in the endoplasmic reticulum. phosphatidylethanolamine N-methyltransferase (EC 2.1.1.17), encoded by PEMT. PMID 9989271. for human Catalyzes three sequential methylation of phosphatidylethanolamine (PE) by AdoMet, thus producing phosphatidylcholine (PC). [Swiss-Prot] NJ
- H+ + phosphatidyl-L-serine(1-) -> CO2 + phosphatidylethanolamine in the mitochondrion. Phosphatidylserine decarboxylase (EC 4.1.1.65), encoded by PISD. PMID 15052331, 9370338. modified from TV version for hs NJ
- S-adenosyl-L-methionine + O-phosphonatoethanaminium(1-) <-> H+ + S-adenosyl-L-homocysteine + N-methylethanolaminium phosphate(1-) in the cytoplasm. S-Adenosyl-L-methionine:ethanolamine-phosphate N-methyltransferase Glycerophospholipid metabolism EC:2.1.1.103, no gene assigned. PMID 2403362.

Genes: CDIPT, PHOSPHO1, CHKA, CHKB, CRLS1, DGKA, DGKB, DGKD, DGKE, DGKG, DGKH, DGKI, DGKQ, DGKZ, GPD1, LGALS13, CLC, PLA2G4A, PEMT, PTPMT1, PGS1, PISD, PTDSS1, PTDSS2, PLD2

Subsystem: Glycerophospholipid metabolism